One subsystem of AGORA2 Escherichia coli DEC11B, a genome-scale metabolic model of Escherichia coli DEC11B, version 2.01: 15 reactions and 21 genes.

- 5-amino-1-(5-phospho-D-ribosyl)imidazole + H2O → 4-Amino-5-hydroxymethyl-2-methylpyrimidine + glycolaldehyde + 0.5 O2 + phosphate in the cytosol. 4-amino-5-hydroxymethyl-2-methylpyrimidine synthetase, encoded by BD59_RS02755. MetaNetX MNXR80464.
- 4-Amino-5-hydroxymethyl-2-methylpyrimidine + ATP → 4-Amino-2-methyl-5-phosphomethylpyrimidine + ADP + H+ in the cytosol. hydroxymethylpyrimidine kinase (ATP) (EC 2.7.1.49), encoded by BD59_RS12835. MetaNetX MNXR2985.
- 4-Amino-2-methyl-5-phosphomethylpyrimidine + ATP → 2-Methyl-4-amino-5-hydroxymethylpyrimidine diphosphate + ADP in the cytosol. phosphomethylpyrimidine kinase (EC 2.7.4.7), encoded by 868187.3.2491_18.peg. MetaNetX MNXR69768.
- 2-Methyl-4-amino-5-hydroxymethylpyrimidine diphosphate + 4-Methyl-5-(2-phosphoethyl)-thiazole + H+ → Diphosphate + Thiamin monophosphate in the cytosol. thiamine-phosphate diphosphorylase (EC 2.5.1.3), encoded by BD59_RS02760. MetaNetX MNXR55960.
- H2O + Thiamin monophosphate → phosphate + Thiamin in the cytosol. Thiamin Phosphatase (EC 3.1.3.1, 3.1.3.100, 3.1.3.2), no gene assigned. KEGG R02135; MetaNetX MNXR104823.
- ATP + Thiamin → ADP + H+ + Thiamin monophosphate in the cytosol. thiamine kinase (EC 2.7.1.89), encoded by BD59_RS0124970 or WP_001116548.1.
- ATP + Thiamin monophosphate → ADP + Thiamine diphosphate in the cytosol. thiamine-phosphate kinase (EC 2.7.4.16), encoded by BD59_RS22690 or WP_000742089.1.
- 2-Methyl-4-amino-5-hydroxymethylpyrimidine diphosphate + 4-Methyl-5-[2-(phosphonooxy)ethyl]-1,3-thiazole-2-carboxylate + 2 H+ ⇌ CO2 + Diphosphate + Thiamin monophosphate in the cytosol. Thiamine-phosphate diphosphorylase, encoded by 868187.3.4631_5.peg.
- H2O + Thiamin → 4-Amino-5-hydroxymethyl-2-methylpyrimidine + 4-Methyl-5-(2-hydroxyethyl)-thiazole + H+ in the cytosol. thiaminase (EC 3.5.99.2), encoded by WP_000766900.1 or BD59_RS21465 or WP_001237072.1. MetaNetX MNXR5106.
- 4-Methyl-5-(2-hydroxyethyl)-thiazole + ATP → 4-Methyl-5-(2-phosphoethyl)-thiazole + ADP + H+ in the cytosol. hydroxyethylthiazole kinase (EC 2.7.1.50), encoded by BD59_RS12830 or WP_001195605.1. MetaNetX MNXR2946.
- 5-amino-1-(5-phospho-D-ribosyl)imidazole + H2O + NAD+ → 4-Amino-2-methyl-5-phosphomethylpyrimidine + 2 Formate + 3 H+ + NADH in the cytosol. 4-amino-2-methyl-5-phosphomethylpyrimidine synthetase, no gene assigned. MetaNetX MNXR68362.
- 5-amino-1-(5-phospho-D-ribosyl)imidazole + S-Adenosyl-L-methionine → 4-Amino-2-methyl-5-phosphomethylpyrimidine + carbon monoxide + 5-Deoxyadenosine + Formate + 2 H+ + L-methionine in the cytosol. 4-amino-2-methyl-5-phosphomethylpyrimidine synthetase, encoded by 868187.3.4632_16.peg.
- Adenylyl-[ThiS protein] + S-sulfanylcysteine-[IscS protein] + NADPH ⇌ AMP + HS-[IscS protein] + NADP+ + Thiocarboxy-[ThiS protein] in the cytosol. tRNA uracil 4-sulfurtransferase, encoded by 868187.3.373_21.peg.
- 1-deoxy-D-xylulose 5-phosphate + Iminoglycine + Thiocarboxy-[ThiS protein] ⇌ 2-[(2R,5Z)-2-Carboxy-4-methylthiazol-5(2H)-ylidene]ethyl phosphate + 2 H2O + H+ + [ThiS protein] in the cytosol. Thiazole synthase, encoded by 868187.3.4628.peg.
- ATP + L-cysteine + 1-deoxy-D-xylulose 5-phosphate + L-tyrosine → 4-Hydroxy-benzyl alcohol + 4-Methyl-5-(2-phosphoethyl)-thiazole + L-alanine + AMP + CO2 + H2O + H+ + Diphosphate in the cytosol. thiazole phosphate synthesis, encoded by BD59_RS02775 and (BD59_RS02770 or WP_001166230.1) and unknown gene and BD59_RS02765 and unknown genes. MetaNetX MNXR69971.

Genes: BD59_RS02755, 868187.3.4632_16.peg, 868187.3.4628.peg, BD59_RS12830, WP_001195605.1, BD59_RS12835, 868187.3.2491_18.peg, 868187.3.373_21.peg, BD59_RS02775, BD59_RS02770, WP_001166230.1, BD59_RS02765, BD59_RS0124970, WP_001116548.1, WP_000766900.1, BD59_RS21465, WP_001237072.1, BD59_RS22690, WP_000742089.1, BD59_RS02760, 868187.3.4631_5.peg

Subsystem: Thiamine metabolism